I48 (AGStecher/OMM12-Resource): menaquinol-9 biosynthesis
Organism: Bacteroides caecimuris
3 reactions and 1 gene.

- S-Adenosyl-L-methionine + Demethylphylloquinone → H+ + S-Adenosyl-homocysteine + Vitamin K1 in the cytosol. rxn04674 (EC 2.1.1.163), encoded by QQR18561_1.
- S-Adenosyl-L-methionine + 2-Demethylmenaquinol 8 → H+ + S-Adenosyl-homocysteine + Menaquinol 8 in the cytosol. S-adenosylmethione:2-demthylmenaquinole methyltransferase (menaquinone 8) (EC 2.1.1.163), encoded by QQR18561_1.
- S-Adenosyl-L-methionine + 2-[(2E,6E,10E,14E,18E)-3,7,11,15,19,23-hexamethyltetracosa-2,6,10,14,18,22-hexaen-1-yl]naphthalene-1,4-diol → H+ + S-Adenosyl-homocysteine + Menaquinol6 in the cytosol. RXN-9220 (EC 2.1.1.163), encoded by QQR18561_1.